Psychrobacter_sp__S7_bc06__testmultiplegenomes_RAST_fbamodel_SEED_model (TheMEMOLab/SalmonMicrobialGenomeAtlas_SMGA): Amino sugar and nucleotide sugar metabolism
Organism: Psychrobacter sp.
9 reactions and 8 genes.
The model file names no subsystems; reactions are grouped by the subsystem or pathway that their identifiers have in BiGG, VMH, KEGG or MetaCyc, so a group may be only a fragment of its pathway.

- H2O + Phosphoenolpyruvate + N-Acetyl-D-mannosamine => Phosphate + Neu5Ac in the cytosol_0. phosphoenolpyruvate N acetyl D mannosamine C 1 carboxyvinyltransferase phosphate hydrolysing 2 carboxy 2 oxoethyl forming (EC 2.5.1.56, 4.1.3.19), encoded by Psychrobacter_sp._S7_bc06__testmultiplegenomes.RAST.CDS.1157.
- CTP + Neu5Ac => PPi + H+ + CMP-N-acetylneuraminate in the cytosol_0. CTP N acetylneuraminate cytidylyltransferase (EC 2.7.7.43), encoded by Psychrobacter_sp._S7_bc06__testmultiplegenomes.RAST.CDS.1155.
- NADP + UDP-MurNAc <=> NADPH + H+ + UDP-N-acetylglucosamine enolpyruvate in the cytosol_0. UDP-N-acetylmuramate:NADP+ oxidoreductase (EC 1.1.1.158, 1.3.1.98), encoded by Psychrobacter_sp._S7_bc06__testmultiplegenomes.RAST.CDS.1418.
- H2O + Chitobiose => 2 N-Acetyl-D-glucosamine in the cytosol_0. chitobiose N acetylglucosaminohydrolase (EC 3.2.1.52), encoded by Psychrobacter_sp._S7_bc06__testmultiplegenomes.RAST.CDS.333.
- Acetyl-CoA + D-Glucosamine1-phosphate => CoA + H+ + N-Acetyl-D-glucosamine1-phosphate in the cytosol_0. Acetyl-CoA:D-glucosamine-1-phosphate N-acetyltransferase (EC 2.3.1.157), encoded by Psychrobacter_sp._S7_bc06__testmultiplegenomes.RAST.CDS.2596 and Psychrobacter_sp._S7_bc06__testmultiplegenomes.RAST.CDS.2596.
- UTP + N-Acetyl-D-glucosamine1-phosphate => PPi + UDP-N-acetylglucosamine in the cytosol_0. UTP:N-acetyl-alpha-D-glucosamine-1-phosphate uridylyltransferase (EC 2.7.7.23), encoded by Psychrobacter_sp._S7_bc06__testmultiplegenomes.RAST.CDS.2596 and Psychrobacter_sp._S7_bc06__testmultiplegenomes.RAST.CDS.2596.
- UDP-N-acetylglucosamine + Phosphoenolpyruvate => Phosphate + UDP-N-acetylglucosamine enolpyruvate in the cytosol_0. Phosphoenolpyruvate UDP N acetyl D glucosamine 1 carboxyvinyl transferase (EC 2.5.1.7), encoded by Psychrobacter_sp._S7_bc06__testmultiplegenomes.RAST.CDS.2358.
- H2O + 2 NAD + UDP-N-acetylglucosamine <=> 2 NADH + 3 H+ + UDP-N-acetyl-D-glucosaminouronate in the cytosol_0. UDP-N-acetyl-D-glucosamine:NAD+ 6-oxidoreductase (EC 1.1.1.136), encoded by Psychrobacter_sp._S7_bc06__testmultiplegenomes.RAST.CDS.103.
- D-Glucosamine1-phosphate <=> D-Glucosamine phosphate in the cytosol_0. D-Glucosamine 1-phosphate 1,6-phosphomutase (EC 5.4.2.10), encoded by Psychrobacter_sp._S7_bc06__testmultiplegenomes.RAST.CDS.1499.

Genes: Psychrobacter_sp._S7_bc06__testmultiplegenomes.RAST.CDS.1155, Psychrobacter_sp._S7_bc06__testmultiplegenomes.RAST.CDS.1157, Psychrobacter_sp._S7_bc06__testmultiplegenomes.RAST.CDS.1418, Psychrobacter_sp._S7_bc06__testmultiplegenomes.RAST.CDS.2358, Psychrobacter_sp._S7_bc06__testmultiplegenomes.RAST.CDS.333, Psychrobacter_sp._S7_bc06__testmultiplegenomes.RAST.CDS.103, Psychrobacter_sp._S7_bc06__testmultiplegenomes.RAST.CDS.2596, Psychrobacter_sp._S7_bc06__testmultiplegenomes.RAST.CDS.1499